One subsystem of Path2Models BMID000000142115, a genome-scale metabolic model of Pseudomonas stutzeri CCUG 29243: 19 reactions and 22 genes.
The model assigns no subsystems; reactions are grouped by the KEGG pathway of their KEGG reaction, so a group may be only a fragment of its pathway. Arrows are two-way because the pipeline did not curate directions.

reaction | equation | compartment | EC | gene rule | PMID
CDP-diacylglycerol:L-serine 3-phosphatidyltransferase | H(+) + CMP + 3-sn-phosphatidyl-L-serine ⇌ a CDP-diacylglycerol + L-serine | intracellular | 2.7.8.8 | A458_04405 | -
CTP:phosphatidate cytidyltransferase | H(+) + diphosphate(3-) + a CDP-diacylglycerol ⇌ H(+) + a 1,2-diacylglycerol-3-phosphate + CTP(3-) | intracellular | 2.7.7.41 | A458_08280 or A458_20785 | -
acyl-CoA:1-acyl-sn-glycerol-3-phosphate 2-O-acyltransferase | a 1,2-diacylglycerol-3-phosphate + CoA ⇌ 1-acyl-sn-glycerol 3-phosphate + acyl-CoA | intracellular | 2.3.1.51 | A458_00090 or A458_16050 | -
acyl-CoA:sn-glycerol-3-phosphate 1-O-acyltransferase | CoA + 1-acyl-sn-glycerol 3-phosphate ⇌ acyl-CoA + sn-glycerol 3-phosphate(2-) | intracellular | 2.3.1.15 | A458_08820 or A458_13875 or A458_18435 | -
sn-Glycero-3-phosphoethanolamine glycerophosphohydrolase | H2O + sn-glycero-3-phosphoethanolamine zwitterion ⇌ H(+) + ethanolamine + sn-glycerol 3-phosphate(2-) | intracellular | 3.1.4.2, 3.1.4.46 | A458_13985 | -
ethanolamine ammonia-lyase (acetaldehyde-forming) | NH4(+) + acetaldehyde ⇌ ethanolamine | intracellular | 4.3.1.7 | A458_03035 or A458_03040 | -
L-1-phosphatidylethanolamine:L-serine phosphatidyltransferase | ethanolamine + 3-sn-phosphatidyl-L-serine ⇌ sn-glycero-3-phosphoethanolamine zwitterion + L-serine | intracellular | 2.7.8.29 | A458_02510 | -
Phsophatidyl-L-serine carboxy-lyase | H(+) + 3-sn-phosphatidyl-L-serine ⇌ CO(2) + sn-glycero-3-phosphoethanolamine zwitterion | intracellular | 4.1.1.65 | A458_02510 | -
sn-Glycerol-3-phosphate:NAD+ 2-oxidoreductase | H(+) + NADH(2-) + glycerone phosphate ⇌ sn-glycerol 3-phosphate(2-) + NAD(+) | intracellular | 1.1.1.261, 1.1.1.8, 1.1.1.94 | A458_11370 | -
sn-Glycerol-3-phosphate:NADP+ 2-oxidoreductase | H(+) + NADPH + glycerone phosphate ⇌ NADP(+) + sn-glycerol 3-phosphate(2-) | intracellular | 1.1.1.261, 1.1.1.94 | A458_11370 | -
sn-Glycerol-3-phosphate:(acceptor) 2-oxidoreductase | H(+) + sn-glycerol 3-phosphate(2-) + FAD ⇌ H(+) + FADH2 + glycerone phosphate | intracellular | 1.1.5.3, 1.1.99.5 | A458_08580 or A458_14915 | -
Phosphatidylglycerophosphate phosphohydrolase | H2O + 3-(3-sn-phosphatidyl)-sn-glycerol 1-phosphate ⇌ sn-glycerol 3-phosphate(2-) + phosphate | intracellular | 3.1.3.27 | A458_17625 | -
sn-Glycero-3-phosphocholine glycerophosphohydrolase | H2O + L-alpha-glycerophosphocholine ⇌ H(+) + sn-glycerol 3-phosphate(2-) + choline | intracellular | 3.1.4.2, 3.1.4.46 | A458_13985 | -
CDP-diacylglycerol:sn-glycerol-3-phosphate 3-phosphatidyltransferase | H(+) + CMP + 3-(3-sn-phosphatidyl)-sn-glycerol 1-phosphate ⇌ a CDP-diacylglycerol + sn-glycerol 3-phosphate(2-) | intracellular | 2.7.8.5 | A458_10310 or A458_20775 | -
CDP-diacylglycerol:phosphatidylglycerol 3-phosphatidyltransferase | H(+) + CMP + a cardiolipin ⇌ a CDP-diacylglycerol + sn-glycerol 3-phosphate(2-) | intracellular | 2.7.8.-, 2.7.8.5 | A458_10000 | -
R07390 | alditol + a cardiolipin ⇌ 2 sn-glycerol 3-phosphate(2-) | intracellular | 2.7.8.- | A458_10000 | -
ATP:1,2-diacylglycerol 3-phosphotransferase | H(+) + a 1,2-diacylglycerol-3-phosphate + ADP ⇌ ATP + 1,2-diacyl-sn-glycerol | intracellular | 2.7.1.107 | A458_10155 or A458_17200 or A458_20000 | -
1,2-diacyl-sn-glycerol 3-phosphate phosphohydrolase | 1,2-diacyl-sn-glycerol + phosphate ⇌ a 1,2-diacylglycerol-3-phosphate + H2O | intracellular | 3.1.3.4, 3.1.3.81 | A458_10155 or A458_17200 or A458_20000 | -
CTP:1,2-diacyl-sn-glycerol 3-phosphotransferase | H(+) + a 1,2-diacylglycerol-3-phosphate + CDP ⇌ 1,2-diacyl-sn-glycerol + CTP(3-) | intracellular | 2.7.1.174 | A458_10155 or A458_17200 or A458_20000 | -

Genes: A458_04405, A458_00090, A458_16050, A458_08820, A458_13875, A458_18435, A458_10155, A458_17200, A458_20000, A458_13985, A458_11370, A458_08580, A458_14915, A458_03035, A458_03040, A458_17625, A458_08280, A458_20785, A458_02510, A458_10310, A458_20775, A458_10000

Subsystem: Glycerophospholipid metabolism